Beta-alanine metabolism in Streptococcus mutans NVAB
Subsystem of AGORA2 Streptococcus mutans NVAB, a genome-scale metabolic model of Streptococcus mutans NVAB, version 2.01. It holds 5 reactions and 9 genes.

1. Aminobutyraldehyde Dehydrogenase (ABUTD), EC 1.2.1.-, 1.2.1.19, 1.2.1.3
   4-Aminobutanal + Water + Nicotinamide adenine dinucleotide → 4-Aminobutanoate + 2 proton + Nicotinamide adenine dinucleotide - reduced  (cytosol)
   Genes: I6L88_RS04405 or SMU53_RS06410

2. beta-Alanyl-CoA cmmonia-lyase (BACOAAL)
   beta-Alanyl-CoA ⇌ proton + Ammonium + acryloyl-CoA(4-)  (cytosol)
   Genes: SMU53_RS02355 or argH

3. beta-Alanyl-N(pai)-methyl-L-histidine hydrolase (BAMHH)
   Anserine + Water ⇌ 3-Methylhistidine + beta-alanine  (cytosol)
   Genes: SMU53_RS02040

4. N-(D-1-carboxyethyl)-beta-alanine:NAD+ oxidoreductase(beta-alanine-forming) (CEBALAOR)
   beta-Alanopine + Water + Nicotinamide adenine dinucleotide ⇌ beta-alanine + proton + Nicotinamide adenine dinucleotide - reduced + Pyruvate  (cytosol)
   Genes: SMU53_RS06230 or I6L88_RS04590

5. N-Acetyl-beta-alanine amidohydrolase (NABALAAH)
   Water + N-Acetyl-beta-alanine ⇌ Acetate + beta-alanine  (cytosol)
   Genes: WP_018110170.1 or SMU53_RS05945